Metabolic pathways - Methanobrevibacter arboriphilus (part 3 of 4)
KEGG pathway maro01100
Organism: Methanobrevibacter arboriphilus (Prokaryotes > Archaea > Methanobacteriota > Methanobrevibacter)
Derived from the reference map by orthology, which does not show that the pathway is active here.
Only part of this genome's gene assignments is listed here.

Tryptophan biosynthesis, chorismate => tryptophan (module M00023, partly present):
1. Chorismate <=> Anthranilate. Chorismate + Ammonia <=> Anthranilate + Pyruvate + H2O (R00985, EC 4.1.3.27). Catalysed by anthranilate synthase component I: trpE (MarbSA_10750); anthranilate synthase component II: MarbSA_10740. Alternatively: Chorismate + L-Glutamine <=> Anthranilate + Pyruvate + L-Glutamate (R00986, EC 4.1.3.27). Catalysed by anthranilate synthase component I: trpE; anthranilate synthase component II: MarbSA_10740.
2. Anthranilate <=> N-(5-Phospho-D-ribosyl)anthranilate. N-(5-Phospho-D-ribosyl)anthranilate + Diphosphate <=> Anthranilate + 5-Phospho-alpha-D-ribose 1-diphosphate (R01073, EC 2.4.2.18). Catalysed by anthranilate phosphoribosyltransferase: trpD (MarbSA_10730).
3. N-(5-Phospho-D-ribosyl)anthranilate <=> 1-(2-Carboxyphenylamino)-1-deoxy-D-ribulose 5-phosphate. Reaction R03509.
4. 1-(2-Carboxyphenylamino)-1-deoxy-D-ribulose 5-phosphate <=> Indoleglycerol phosphate. 1-(2-Carboxyphenylamino)-1-deoxy-D-ribulose 5-phosphate <=> Indoleglycerol phosphate + CO2 + H2O (R03508, EC 4.1.1.48). Catalysed by indole-3-glycerol phosphate synthase: trpC (MarbSA_10720).
5. Indoleglycerol phosphate <=> L-Tryptophan. L-Serine + Indoleglycerol phosphate <=> L-Tryptophan + D-Glyceraldehyde 3-phosphate + H2O (R02722, EC 4.2.1.20). Catalysed by tryptophan synthase alpha chain: trpA (MarbSA_10700); tryptophan synthase beta chain: MarbSA_10710; tryptophan synthase beta chain: MarbSA_11500.

Thiamine biosynthesis, prokaryotes, AIR (+ DXP/tyrosine) => TMP/TPP (module M00127, partly present):
1. Sulfur-carrier protein <=> Adenylyl-[sulfur-carrier protein]. Reaction R07459.
2. Adenylyl-[sulfur-carrier protein] <=> Thiocarboxy-[sulfur-carrier protein]. [Enzyme]-S-sulfanylcysteine + Adenylyl-[sulfur-carrier protein] + Reduced acceptor <=> AMP + Thiocarboxy-[sulfur-carrier protein] + [Enzyme]-cysteine + Acceptor (R07461, EC 2.8.1.4). Catalysed by tRNA uracil 4-sulfurtransferase: MarbSA_01800, MarbSA_09180.
3. New starting compound: L-Tyrosine <=> Iminoglycine. Reaction R10246.
4. 1-Deoxy-D-xylulose 5-phosphate + Iminoglycine + Thiocarboxy-[sulfur-carrier protein] <=> 2-[(2R,5Z)-2-Carboxy-4-methylthiazol-5(2H)-ylidene]ethyl phosphate. Reaction R10247.
5. 2-[(2R,5Z)-2-Carboxy-4-methylthiazol-5(2H)-ylidene]ethyl phosphate <=> 2-(2-Carboxy-4-methylthiazol-5-yl)ethyl phosphate. Reaction R09977.
6. New starting compound: Aminoimidazole ribotide <=> 4-Amino-2-methyl-5-(phosphooxymethyl)pyrimidine. Aminoimidazole ribotide + S-Adenosyl-L-methionine <=> 4-Amino-2-methyl-5-(phosphooxymethyl)pyrimidine + 5'-Deoxyadenosine + L-Methionine + Formate + CO (R03472, EC 4.1.99.17). Catalysed by phosphomethylpyrimidine synthase: MarbSA_09560, MarbSA_13450.
7. 4-Amino-2-methyl-5-(phosphooxymethyl)pyrimidine <=> 4-Amino-5-hydroxymethyl-2-methylpyrimidine diphosphate. Reaction R04509 (MarbSA_05030), as in step 3 of module M00899.
8. 4-Amino-5-hydroxymethyl-2-methylpyrimidine diphosphate + 2-(2-Carboxy-4-methylthiazol-5-yl)ethyl phosphate <=> Thiamin monophosphate. 4-Amino-5-hydroxymethyl-2-methylpyrimidine diphosphate + 2-(2-Carboxy-4-methylthiazol-5-yl)ethyl phosphate <=> Thiamin monophosphate + Diphosphate + CO2 (R10712, EC 2.5.1.3). Catalysed by thiamine-phosphate pyrophosphorylase: thiE.
9. Thiamin monophosphate <=> Thiamin diphosphate. ATP + Thiamin monophosphate <=> ADP + Thiamin diphosphate (R00617, EC 2.7.4.16). Catalysed by thiamine-monophosphate kinase: MarbSA_12150.

Pyrimidine deoxyribonucleotide biosynthesis, UDP => dTTP (module M00938, partly present):
1. UDP <=> dUDP. Reaction R02018.
2. dUDP <=> dUTP. ATP + dUDP <=> ADP + dUTP (R02331, EC 2.7.4.6). Catalysed by nucleoside-diphosphate kinase: MarbSA_20460.
3. dUTP <=> dUMP. dUTP + H2O <=> dUMP + Diphosphate (R02100, EC 3.6.1.23). Catalysed by dUTP diphosphatase: MarbSA_09840.
4. dUMP <=> dTMP. dUMP + 5,10-Methylenetetrahydrofolate <=> Dihydrofolate + dTMP (R02101, EC 2.1.1.45). Catalysed by thymidylate synthase: MarbSA_19900.
5. dTMP <=> dTDP. ATP + dTMP <=> ADP + dTDP (R02094, EC 2.7.4.9). Catalysed by dTMP kinase: MarbSA_08340.
6. dTDP <=> dTTP. ATP + dTDP <=> ADP + dTTP (R02093, EC 2.7.4.6). Catalysed by nucleoside-diphosphate kinase: MarbSA_20460.

Riboflavin biosynthesis, fungi, GTP => riboflavin/FMN/FAD (module M00911, partly present):
1. GTP <=> 2,5-Diamino-6-(5-phospho-D-ribosylamino)pyrimidin-4(3H)-one. Reaction R00425.
2. 2,5-Diamino-6-(5-phospho-D-ribosylamino)pyrimidin-4(3H)-one => 2,5-Diamino-6-(5-phospho-D-ribitylamino)pyrimidin-4(3H)-one. 2,5-Diamino-6-(5-phospho-D-ribosylamino)pyrimidin-4(3H)-one + NADH + H+ <=> 2,5-Diamino-6-(5-phospho-D-ribitylamino)pyrimidin-4(3H)-one + NAD+ (R09375, EC 1.1.1.302). Catalysed by 2,5-diamino-6-(ribosylamino)-4(3H)-pyrimidinone 5'-phosphate reductase: MarbSA_04580. Alternatively: 2,5-Diamino-6-(5-phospho-D-ribosylamino)pyrimidin-4(3H)-one + NADPH + H+ <=> 2,5-Diamino-6-(5-phospho-D-ribitylamino)pyrimidin-4(3H)-one + NADP+ (R09376, EC 1.1.1.302). Catalysed by 2,5-diamino-6-(ribosylamino)-4(3H)-pyrimidinone 5'-phosphate reductase: MarbSA_04580.
3. 2,5-Diamino-6-(5-phospho-D-ribitylamino)pyrimidin-4(3H)-one <=> 5-Amino-6-(5'-phospho-D-ribitylamino)uracil. Reaction R09377.
4. 5-Amino-6-(5'-phospho-D-ribitylamino)uracil <=> 5-Amino-6-(1-D-ribitylamino)uracil. Reaction R07280.
5. New starting compound: D-Ribulose 5-phosphate <=> L-3,4-Dihydroxybutan-2-one 4-phosphate. D-Ribulose 5-phosphate <=> L-3,4-Dihydroxybutan-2-one 4-phosphate + Formate (R07281, EC 4.1.99.12). Catalysed by 3,4-dihydroxy 2-butanone 4-phosphate synthase: MarbSA_11190.
6. 5-Amino-6-(1-D-ribitylamino)uracil + L-3,4-Dihydroxybutan-2-one 4-phosphate <=> 6,7-Dimethyl-8-(D-ribityl)lumazine. 5-Amino-6-(1-D-ribitylamino)uracil + L-3,4-Dihydroxybutan-2-one 4-phosphate <=> 6,7-Dimethyl-8-(D-ribityl)lumazine + 2 H2O + Orthophosphate (R04457, EC 2.5.1.78). Catalysed by 6,7-dimethyl-8-ribityllumazine synthase: MarbSA_12280.
7. 6,7-Dimethyl-8-(D-ribityl)lumazine <=> Riboflavin. 2 6,7-Dimethyl-8-(D-ribityl)lumazine <=> Riboflavin + 5-Amino-6-(1-D-ribitylamino)uracil (R00066, EC 2.5.1.9). Catalysed by riboflavin synthase: MarbSA_00310.
8. Riboflavin <=> FMN. Reaction R00549.
9. FMN <=> FAD. ATP + FMN <=> Diphosphate + FAD (R00161, EC 2.7.7.2). Catalysed by FAD synthetase: MarbSA_18610.

Methanofuran biosynthesis (module M00935, partly present):
1. D-Glyceraldehyde 3-phosphate <=> (5-Formylfuran-3-yl)methyl phosphate. (5-Formylfuran-3-yl)methyl phosphate + Orthophosphate + 2 H2O <=> 2 D-Glyceraldehyde 3-phosphate (R10935, EC 4.2.3.153). Catalysed by (5-formylfuran-3-yl)methyl phosphate synthase: MarbSA_00380.
2. (5-Formylfuran-3-yl)methyl phosphate <=> [5-(Aminomethyl)furan-3-yl]methyl phosphate. Reaction R11038.
3. [5-(Aminomethyl)furan-3-yl]methyl phosphate <=> [5-(Aminomethyl)furan-3-yl]methyl diphosphate. [5-(Aminomethyl)furan-3-yl]methyl phosphate + ATP <=> [5-(Aminomethyl)furan-3-yl]methyl diphosphate + ADP (R11039, EC 2.7.4.31). Catalysed by 5-(aminomethyl)-3-furanmethanol phosphate kinase: MarbSA_08960.
4. New starting compound: L-Tyrosine <=> Tyramine. L-Tyrosine <=> Tyramine + CO2 (R00736, EC 4.1.1.25). Catalysed by tyrosine decarboxylase / aspartate 1-decarboxylase: MarbSA_15800.
5. Tyramine <=> gamma-Glutamyltyramine. ATP + Tyramine + L-Glutamate <=> ADP + Orthophosphate + gamma-Glutamyltyramine (R10902, EC 6.3.4.24). Catalysed by tyramine---L-glutamate ligase: MarbSA_18740.
6. [5-(Aminomethyl)furan-3-yl]methyl diphosphate + gamma-Glutamyltyramine <=> (4-{4-[2-(gamma-L-Glutamylamino)ethyl]phenoxymethyl}furan-2-yl)methanamine. [5-(Aminomethyl)furan-3-yl]methyl diphosphate + gamma-Glutamyltyramine <=> (4-{4-[2-(gamma-L-Glutamylamino)ethyl]phenoxymethyl}furan-2-yl)methanamine + Diphosphate (R11040, EC 2.5.1.131). Catalysed by (4-(4-[2-(gamma-L-glutamylamino)ethyl]phenoxymethyl)furan-2-yl)methanamine synthase: MarbSA_18750.

Guanine ribonucleotide biosynthesis, IMP => GDP,GTP (module M00050, partly present):
1. IMP <=> Xanthosine 5'-phosphate. IMP + NAD+ + H2O <=> Xanthosine 5'-phosphate + NADH + H+ (R01130, EC 1.1.1.205). Catalysed by IMP dehydrogenase: MarbSA_00390.
2. Xanthosine 5'-phosphate <=> GMP. ATP + Xanthosine 5'-phosphate + Ammonia <=> AMP + Diphosphate + GMP (R01230, EC 6.3.5.2). Catalysed by GMP synthase (glutamine-hydrolysing): MarbSA_03600, MarbSA_03620. Alternatively: ATP + Xanthosine 5'-phosphate + L-Glutamine + H2O <=> AMP + Diphosphate + GMP + L-Glutamate (R01231, EC 6.3.5.2). Catalysed by GMP synthase (glutamine-hydrolysing): MarbSA_03600, MarbSA_03620.
3. GMP <=> GDP. Reaction R00332.
4. GDP <=> GTP. ATP + GDP <=> ADP + GTP (R00330, EC 2.7.4.6). Catalysed by nucleoside-diphosphate kinase: MarbSA_20460.

Deoxyribonucleotide biosynthesis, ADP/GDP/CDP/UDP => dATP/dGTP/dCTP/dUTP (module M00053, partly present):
1. ADP <=> dADP. Reaction R02017.
2. dADP <=> dATP. ATP + dADP <=> ADP + dATP (R01137, EC 2.7.4.6). Catalysed by nucleoside-diphosphate kinase: MarbSA_20460.
3. New starting compound: GDP <=> dGDP. Reaction R02019.
4. dGDP <=> dGTP. ATP + dGDP <=> ADP + dGTP (R01857, EC 2.7.4.6). Catalysed by nucleoside-diphosphate kinase: MarbSA_20460.
5. New starting compound: CDP <=> dCDP. Reaction R02024.
6. dCDP <=> dCTP. ATP + dCDP <=> ADP + dCTP (R02326, EC 2.7.4.6). Catalysed by nucleoside-diphosphate kinase: MarbSA_20460.
7. New starting compound: UDP <=> dUDP. Reaction R02018.
8. dUDP <=> dUTP. Reaction R02331 (MarbSA_20460), as in step 2 of module M00938.

Phenylalanine biosynthesis, chorismate => phenylpyruvate => phenylalanine (module M00024, partly present):
1. Chorismate <=> Prephenate (R01715, EC 5.4.99.5). Catalysed by chorismate mutase: MarbSA_19100.
2. Prephenate <=> Phenylpyruvate. Prephenate <=> Phenylpyruvate + H2O + CO2 (R01373, EC 4.2.1.51). Catalysed by prephenate dehydratase: MarbSA_14970.
3. Phenylpyruvate <=> L-Phenylalanine. L-Phenylalanine + 2-Oxoglutarate <=> Phenylpyruvate + L-Glutamate (R00694, EC 2.6.1.1, 2.6.1.9). Catalysed by aspartate aminotransferase: MarbSA_06960; histidinol-phosphate aminotransferase: MarbSA_09640.

Tyrosine biosynthesis, chorismate => HPP => tyrosine (module M00025, partly present):
1. Chorismate <=> Prephenate. Reaction R01715 (MarbSA_19100), as in step 1 of module M00024.
2. Prephenate <=> 3-(4-Hydroxyphenyl)pyruvate. Prephenate + NAD+ <=> 3-(4-Hydroxyphenyl)pyruvate + CO2 + NADH + H+ (R01728, EC 1.3.1.12). Catalysed by prephenate dehydrogenase: MarbSA_09470.
3. 3-(4-Hydroxyphenyl)pyruvate <=> L-Tyrosine. L-Tyrosine + 2-Oxoglutarate <=> 3-(4-Hydroxyphenyl)pyruvate + L-Glutamate (R00734, EC 2.6.1.1, 2.6.1.9). Catalysed by aspartate aminotransferase: MarbSA_06960; histidinol-phosphate aminotransferase: MarbSA_09640.

Coenzyme F430 biosynthesis, sirohydrochlorin => coenzyme F430 (module M00836, partly present):
1. Sirohydrochlorin <=> Nickel-sirohydrochlorin. Sirohydrochlorin + Nickel(2+) <=> Nickel-sirohydrochlorin + 2 H+ (R11626, EC 4.99.1.11). Catalysed by sirohydrochlorin cobalto/nickelchelatase: MarbSA_12130.
2. Nickel-sirohydrochlorin <=> Nickel-sirohydrochlorin a,c-diamide. Reaction R11627.
3. Nickel-sirohydrochlorin a,c-diamide <=> 15,17(3)-Seco-F430-17(3)-acid. ATP + Nickel-sirohydrochlorin a,c-diamide + 3 Reduced acceptor + H2O <=> ADP + Orthophosphate + 15,17(3)-Seco-F430-17(3)-acid + 3 Acceptor (R11628, EC 6.3.3.7). Catalysed by Ni-sirohydrochlorin a,c-diamide reductive cyclase subunit CfbC: MarbSA_02330; Ni-sirohydrochlorin a,c-diamide reductive cyclase subunit CfbD: MarbSA_10930.
4. 15,17(3)-Seco-F430-17(3)-acid <=> Coenzyme F430. 15,17(3)-Seco-F430-17(3)-acid + ATP <=> Coenzyme F430 + ADP + Orthophosphate (R11629, EC 6.4.1.9). Catalysed by coenzyme F430 synthetase: MarbSA_18380.

UDP-GalNAc biosynthesis, Fru-6P => UDP-GalNAc (module M01002, partly present):
1. D-Fructose 6-phosphate <=> D-Glucosamine 6-phosphate. Reaction R00768 (MarbSA_20080), as in step 1 of module M00909.
2. D-Glucosamine 6-phosphate <=> D-Galactosamine 6-phosphate. Reaction R12220.
3. D-Galactosamine 6-phosphate <=> alpha-D-Galactosamine 1-phosphate. Reaction R12221.
4. alpha-D-Galactosamine 1-phosphate <=> N-Acetyl-alpha-D-galactosamine 1-phosphate. Acetyl-CoA + alpha-D-Galactosamine 1-phosphate <=> CoA + N-Acetyl-alpha-D-galactosamine 1-phosphate (R12242, EC 2.3.1.276). Catalysed by UDP-N-acetylglucosamine diphosphorylase / glucose-1-phosphate thymidylyltransferase / UDP-N-acetylgalactosamine diphosphorylase / glucosamine-1-phosphate N-acetyltransferase / galactosamine-1-phosphate N-acetyltransferase: MarbSA_09660.
5. N-Acetyl-alpha-D-galactosamine 1-phosphate <=> UDP-N-acetyl-D-galactosamine. UTP + N-Acetyl-alpha-D-galactosamine 1-phosphate <=> Diphosphate + UDP-N-acetyl-D-galactosamine (R10183, EC 2.7.7.83). Catalysed by UDP-N-acetylglucosamine diphosphorylase / glucose-1-phosphate thymidylyltransferase / UDP-N-acetylgalactosamine diphosphorylase / glucosamine-1-phosphate N-acetyltransferase / galactosamine-1-phosphate N-acetyltransferase: MarbSA_09660.

Serine biosynthesis, glycerate-3P => serine (module M00020, partly present):
1. 3-Phospho-D-glycerate <=> 3-Phosphonooxypyruvate. 3-Phospho-D-glycerate + NAD+ <=> 3-Phosphonooxypyruvate + NADH + H+ (R01513, EC 1.1.1.95). Catalysed by D-3-phosphoglycerate dehydrogenase / 2-oxoglutarate reductase: MarbSA_17580.
2. 3-Phosphonooxypyruvate <=> O-Phospho-L-serine. Reaction R04173.
3. O-Phospho-L-serine <=> L-Serine. O-Phospho-L-serine + H2O <=> L-Serine + Orthophosphate (R00582, EC 3.1.3.3). Catalysed by phosphoserine phosphatase: MarbSA_10030.

Methionine degradation (module M00035, partly present):
1. L-Methionine <=> S-Adenosyl-L-methionine. Orthophosphate + Diphosphate + S-Adenosyl-L-methionine <=> ATP + L-Methionine + H2O (R00177, EC 2.5.1.6). Catalysed by S-adenosylmethionine synthetase: MarbSA_12760.
2. S-Adenosyl-L-methionine <=> S-Adenosyl-L-homocysteine. S-Adenosyl-L-methionine + DNA cytosine <=> S-Adenosyl-L-homocysteine + 5-Methylcytosine in DNA (R04858, EC 2.1.1.37). Catalysed by DNA (cytosine-5)-methyltransferase 1: MarbSA_16910.
3. S-Adenosyl-L-homocysteine <=> L-Homocysteine. Reaction R00192.
4. L-Serine + L-Homocysteine <=> L-Cystathionine. Reaction R01290.

Polyamine biosynthesis, arginine => agmatine => putrescine => spermidine (module M00133, partly present):
1. L-Arginine <=> Agmatine. L-Arginine <=> Agmatine + CO2 (R00566, EC 4.1.1.19). Catalysed by arginine decarboxylase: MarbSA_18360.
2. Agmatine <=> Putrescine. Agmatine + H2O <=> Putrescine + Urea (R01157, EC 3.5.3.11). Catalysed by agmatinase: MarbSA_18240.
3. New starting compound: S-Adenosyl-L-methionine <=> S-Adenosylmethioninamine. Reaction R00178.
4. S-Adenosylmethioninamine + Putrescine <=> Spermidine. Reaction R01920.

UDP-Glc biosynthesis, Glc => UDP-Glc (module M00549, partly present):
1. alpha-D-Glucose <=> alpha-D-Glucose 6-phosphate. Reaction R01786 or R02189.
2. alpha-D-Glucose 6-phosphate <=> D-Glucose 1-phosphate. D-Glucose 1-phosphate <=> alpha-D-Glucose 6-phosphate (R00959, EC 5.4.2.2). Catalysed by phosphomannomutase / phosphoglucomutase: MarbSA_09610.
3. D-Glucose 1-phosphate <=> UDP-glucose. UTP + D-Glucose 1-phosphate <=> Diphosphate + UDP-glucose (R00289, EC 2.7.7.9). Catalysed by UTP--glucose-1-phosphate uridylyltransferase: MarbSA_01420.

UDP-GalNAcA biosynthesis, UDP-GlcNAc => UDP-GalNAcA (module M01036, partly present):
1. UDP-N-acetyl-alpha-D-glucosamine <=> UDP-N-acetyl-2-amino-2-deoxy-D-glucuronate. Reaction R00421.
2. UDP-N-acetyl-2-amino-2-deoxy-D-glucuronate <=> UDP-N-acetyl-D-galactosaminuronic acid (R08706, EC 5.1.3.45). Catalysed by UDP-N-acetylglucosamine/UDP-N-acetyl-alpha-D-glucosaminouronate 4-epimerase: MarbSA_03440.
3. From the substrate of step 1: UDP-N-acetyl-alpha-D-glucosamine <=> UDP-N-acetyl-D-galactosamine (R00418, EC 5.1.3.7). Catalysed by UDP-N-acetylglucosamine/UDP-N-acetyl-alpha-D-glucosaminouronate 4-epimerase: MarbSA_03440.
4. UDP-N-acetyl-D-galactosamine <=> UDP-N-acetyl-D-galactosaminuronic acid. Reaction R06894.

Further reactions:
- 3-Oxohexanoyl-CoA <=> Butanoyl-CoA + Acetyl-CoA. Acetyl-CoA + Butanoyl-CoA <=> CoA + 3-Oxohexanoyl-CoA (R01177, EC 2.3.1.9). Catalysed by acetyl-CoA C-acetyltransferase: MarbSA_19750.
- 2-Hydroxymuconate <=> gamma-Oxalocrotonate (R03966, EC 5.3.2.6). Catalysed by 4-oxalocrotonate tautomerase: MarbSA_09850.
- 2-Hydroxy-5-methyl-cis,cis-muconate <=> 2-Oxo-5-methyl-cis-muconate (R05389, EC 5.3.2.6). Catalysed by 4-oxalocrotonate tautomerase: MarbSA_09850.
- Dolichyl phosphate <=> N-Acetyl-D-glucosaminyldiphosphodolichol. UDP-N-acetyl-alpha-D-glucosamine + Dolichyl phosphate <=> UMP + N-Acetyl-D-glucosaminyldiphosphodolichol (R05969, EC 2.7.8.15). Catalysed by UDP-N-acetylglucosamine--dolichyl-phosphate N-acetylglucosaminephosphotransferase: MarbSA_04910.
- Pyruvate <=> Phosphoenolpyruvate. ATP + Pyruvate + H2O <=> AMP + Phosphoenolpyruvate + Orthophosphate (R00199, EC 2.7.9.2). Catalysed by pyruvate, water dikinase: MarbSA_15790.
- 2-Oxoglutarate <=> L-Glutamate. L-Glutamate + NADP+ + H2O <=> 2-Oxoglutarate + Ammonia + NADPH + H+ (R00248, EC 1.4.1.4). Catalysed by glutamate dehydrogenase (NADP+): MarbSA_04290, MarbSA_19130.
- 7,8-Dihydroneopterin <=> 6-(Hydroxymethyl)-7,8-dihydropterin. 7,8-Dihydroneopterin <=> Glycolaldehyde + 6-(Hydroxymethyl)-7,8-dihydropterin (R03504, EC 4.1.2.25). Catalysed by dihydroneopterin aldolase: MarbSA_17030.
- 6-(Hydroxymethyl)-7,8-dihydropterin <=> 6-Hydroxymethyl-7,8-dihydropterin diphosphate. ATP + 6-(Hydroxymethyl)-7,8-dihydropterin <=> AMP + 6-Hydroxymethyl-7,8-dihydropterin diphosphate (R03503, EC 2.7.6.3). Catalysed by 2-amino-4-hydroxy-6-hydroxymethyldihydropteridine diphosphokinase: MarbSA_09810.
- S-Methyl-5-thio-D-ribose 1-phosphate <=> S-Methyl-5-thio-D-ribulose 1-phosphate (R04420, EC 5.3.1.23). Catalysed by methylthioribose-1-phosphate isomerase: MarbSA_07330.
- Glycine <=> L-Serine. 5,10-Methylenetetrahydrofolate + Glycine + H2O <=> Tetrahydrofolate + L-Serine (R00945, EC 2.1.2.1). Catalysed by glycine hydroxymethyltransferase: MarbSA_12730.
- L-Glutamate <=> L-Glutamyl-tRNA(Glu). tRNA(Glu) + L-Glutamate + ATP <=> L-Glutamyl-tRNA(Glu) + Diphosphate + AMP (R05578, EC 6.1.1.17). Catalysed by glutamyl-tRNA synthetase: MarbSA_05940.
- 2-Phosphoglycolate <=> Glycolate. 2-Phosphoglycolate + H2O <=> Glycolate + Orthophosphate (R01334, EC 3.1.3.18). Catalysed by phosphoglycolate phosphatase: MarbSA_16360.
- Glycine <=> Ammonia. Glycine + Tetrahydrofolate + NAD+ <=> 5,10-Methylenetetrahydrofolate + Ammonia + CO2 + NADH + H+ (R01221, EC 1.4.1.27). Catalysed by dihydrolipoyl dehydrogenase: MarbSA_09400.
- 4-Hydroxy-3-polyprenylbenzoate <=> 2-Polyprenylphenol. 2-Polyprenylphenol + CO2 <=> 4-Hydroxy-3-polyprenylbenzoate (R04985, EC 4.1.1.98). Catalysed by flavin prenyltransferase: MarbSA_00430.
- UDP-glucose <=> UDP-glucuronate. UDP-glucose + H2O + 2 NAD+ <=> UDP-glucuronate + 2 NADH + 2 H+ (R00286, EC 1.1.1.22). Catalysed by UDPglucose 6-dehydrogenase: ugd (MarbSA_12590).
- N-Succinyl-2-L-amino-6-oxoheptanedioate <=> N-Succinyl-LL-2,6-diaminoheptanedioate. N-Succinyl-LL-2,6-diaminoheptanedioate + 2-Oxoglutarate <=> N-Succinyl-2-L-amino-6-oxoheptanedioate + L-Glutamate (R04475, EC 2.6.1.17). Catalysed by acetylornithine/N-succinyldiaminopimelate aminotransferase: MarbSA_13260.
- Adenosyl cobyrinate a,c diamide <=> Adenosyl cobyrinate hexaamide. Adenosyl cobyrinate a,c diamide + 4 L-Glutamine + 4 ATP + 4 H2O <=> Adenosyl cobyrinate hexaamide + 4 L-Glutamate + 4 Orthophosphate + 4 ADP (R05225, EC 6.3.5.10). Catalysed by adenosylcobyric acid synthase: MarbSA_19760.
- Adenosyl cobyrinate hexaamide <=> Adenosyl cobinamide. ATP + Adenosyl cobyrinate hexaamide + (R)-1-Aminopropan-2-ol <=> ADP + Orthophosphate + Adenosyl cobinamide (R07302, EC 6.3.1.10). Catalysed by adenosylcobinamide-phosphate synthase: MarbSA_11940.
- Adenosyl cobyrinate hexaamide <=> Adenosyl cobinamide phosphate. Adenosyl cobyrinate hexaamide + D-1-Aminopropan-2-ol O-phosphate + ATP <=> Adenosyl cobinamide phosphate + ADP + Orthophosphate (R06529, EC 6.3.1.10). Catalysed by adenosylcobinamide-phosphate synthase: MarbSA_11940.
- Adenosyl cobinamide phosphate <=> Adenosine-GDP-cobinamide. Adenosyl cobinamide phosphate + GTP <=> Adenosine-GDP-cobinamide + Diphosphate (R05222, EC 2.7.7.62). Catalysed by adenosylcobinamide-phosphate guanylyltransferase: MarbSA_15540.
- Adenosine-GDP-cobinamide + alpha-Ribazole <=> Cobamide coenzyme. Cobamide coenzyme + GMP <=> Adenosine-GDP-cobinamide + alpha-Ribazole (R05223, EC 2.7.8.26). Catalysed by adenosylcobinamide-GDP ribazoletransferase: MarbSA_15830.
- Phenylacetic acid <=> Phenylacetyl-CoA. ATP + Phenylacetic acid + CoA <=> AMP + Diphosphate + Phenylacetyl-CoA (R02539, EC 6.2.1.30). Catalysed by phenylacetate-CoA ligase: MarbSA_00990, MarbSA_07270, MarbSA_07500.
- L-Leucine <=> 4-Methyl-2-oxopentanoate. L-Leucine + 2-Oxoglutarate <=> 4-Methyl-2-oxopentanoate + L-Glutamate (R01090, EC 2.6.1.42). Catalysed by branched-chain amino acid aminotransferase: MarbSA_11660.
- D-Mannose 6-phosphate <=> D-Mannose 1-phosphate (R01818, EC 5.4.2.8). Catalysed by phosphomannomutase / phosphoglucomutase: MarbSA_09610.
- Oxaloacetate <=> L-Aspartate. L-Aspartate + 2-Oxoglutarate <=> Oxaloacetate + L-Glutamate (R00355, EC 2.6.1.1). Catalysed by aspartate aminotransferase: MarbSA_06960.
- Indoleglycerol phosphate <=> Indole. Indoleglycerol phosphate <=> Indole + D-Glyceraldehyde 3-phosphate (R02340, EC 4.2.1.20). Catalysed by tryptophan synthase alpha chain: trpA; tryptophan synthase beta chain: MarbSA_10710; tryptophan synthase beta chain: MarbSA_11500.
- Nitrogen <=> Ammonia. 16 ATP + Nitrogen + 8 Reduced ferredoxin + 8 H+ + 16 H2O <=> 16 Orthophosphate + 16 ADP + 8 Oxidized ferredoxin + 2 Ammonia + Hydrogen (R05185, EC 1.18.6.1). Catalysed by nitrogenase molybdenum-iron protein alpha chain: MarbSA_01830, MarbSA_09030; nitrogenase iron protein NifH: MarbSA_09060; nitrogenase molybdenum-iron protein beta chain: MarbSA_09020.
- 7,8-Dihydroneopterin 3'-triphosphate <=> 6-Carboxy-5,6,7,8-tetrahydropterin. 7,8-Dihydroneopterin 3'-triphosphate + H2O <=> 6-Carboxy-5,6,7,8-tetrahydropterin + Acetaldehyde + Triphosphate (R09959, EC 4.1.2.50). Catalysed by 6-pyruvoyltetrahydropterin/6-carboxytetrahydropterin synthase: MarbSA_14930.
- 6-Carboxy-5,6,7,8-tetrahydropterin <=> 7-Carboxy-7-carbaguanine. 6-Carboxy-5,6,7,8-tetrahydropterin <=> 7-Carboxy-7-carbaguanine + Ammonia (R10002, EC 4.3.99.3). Catalysed by 7-carboxy-7-deazaguanine synthase: MarbSA_14940.
- 7-Carboxy-7-carbaguanine <=> 7-Cyano-7-carbaguanine. 2 ATP + Ammonia + 7-Carboxy-7-carbaguanine <=> 2 AMP + 2 Diphosphate + 7-Cyano-7-carbaguanine (R09978, EC 6.3.4.20). Catalysed by 7-cyano-7-deazaguanine synthase: MarbSA_15950.
- L-2-Amino-6-oxoheptanedioate <=> meso-2,6-Diaminoheptanedioate. meso-2,6-Diaminoheptanedioate + NADP+ + H2O <=> L-2-Amino-6-oxoheptanedioate + Ammonia + NADPH + H+ (R02755, EC 1.4.1.16). Catalysed by diaminopimelate dehydrogenase: MarbSA_08200.
- Tetrahydrofolate + Acetyl-CoA <=> CO + 5-Methyltetrahydrofolate. Tetrahydrofolate + Acetyl-CoA <=> 5-Methyltetrahydrofolate + CoA + CO (R10243, EC 2.1.1.258, 2.3.1.169). Catalysed by acetyl-CoA decarbonylase/synthase, CODH/ACS complex subunit delta: MarbSA_08770; acetyl-CoA decarbonylase/synthase, CODH/ACS complex subunit gamma: MarbSA_08760.
- IMP <=> Inosine. IMP + H2O <=> Inosine + Orthophosphate (R01126, EC 3.1.3.5). Catalysed by 5'/3'-nucleotidase: MarbSA_11760.
- AMP <=> Adenosine. AMP + H2O <=> Adenosine + Orthophosphate (R00183, EC 3.1.3.5). Catalysed by 5'/3'-nucleotidase: MarbSA_11760.
- 7,8-Dihydroneopterin 3'-triphosphate <=> 6-Pyruvoyltetrahydropterin. 7,8-Dihydroneopterin 3'-triphosphate <=> 6-Pyruvoyltetrahydropterin + Triphosphate (R04286, EC 4.2.3.12). Catalysed by 6-pyruvoyltetrahydropterin/6-carboxytetrahydropterin synthase: MarbSA_14930.
- Ammonia <=> L-Glutamine. ATP + L-Glutamate + Ammonia <=> ADP + Orthophosphate + L-Glutamine (R00253, EC 6.3.1.2). Catalysed by glutamine synthetase: MarbSA_13730.
- L-Aspartate <=> beta-Alanine. L-Aspartate <=> beta-Alanine + CO2 (R00489, EC 4.1.1.11, 4.1.1.15). Catalysed by glutamate decarboxylase: MarbSA_20270; tyrosine decarboxylase / aspartate 1-decarboxylase: MarbSA_15800.
- O-Phospho-L-homoserine <=> L-Threonine. O-Phospho-L-homoserine + H2O <=> L-Threonine + Orthophosphate (R01466, EC 4.2.3.1). Catalysed by threonine synthase: MarbSA_20410.
- (S)-1-Pyrroline-5-carboxylate <=> L-Proline. L-Proline + NADP+ <=> (S)-1-Pyrroline-5-carboxylate + NADPH + H+ (R01251, EC 1.5.1.2). Catalysed by pyrroline-5-carboxylate reductase: MarbSA_04430.
- Dihydrolipoylprotein <=> Lipoylprotein. Dihydrolipoylprotein + NAD+ <=> Lipoylprotein + NADH + H+ (R03815, EC 1.8.1.4). Catalysed by dihydrolipoyl dehydrogenase: MarbSA_09400.
- (S)-1-Pyrroline-5-carboxylate <=> L-Proline. L-Proline + NAD+ <=> (S)-1-Pyrroline-5-carboxylate + NADH + H+ (R01248, EC 1.5.1.2). Catalysed by pyrroline-5-carboxylate reductase: MarbSA_04430.
- GMP <=> Guanosine. GMP + H2O <=> Guanosine + Orthophosphate (R01227, EC 3.1.3.5). Catalysed by 5'/3'-nucleotidase: MarbSA_11760.
- L-Glutamate <=> 4-Aminobutanoate. L-Glutamate <=> 4-Aminobutanoate + CO2 (R00261, EC 4.1.1.15). Catalysed by glutamate decarboxylase: MarbSA_20270.
- Methanol <=> 2-(Methylthio)ethanesulfonate. Methanol + Coenzyme M <=> 2-(Methylthio)ethanesulfonate + H2O (R09098, EC 2.1.1.246, 2.1.1.90). Catalysed by methanol---5-hydroxybenzimidazolylcobamide Co-methyltransferase: MarbSA_04050; [methyl-Co(III) methanol/glycine betaine-specific corrinoid protein]:coenzyme M methyltransferase: MarbSA_04020; methanol corrinoid protein: MarbSA_04040.
- L-Arogenate <=> L-Phenylalanine. L-Arogenate <=> L-Phenylalanine + H2O + CO2 (R00691, EC 4.2.1.51). Catalysed by prephenate dehydratase: MarbSA_14970.
- D-Glucose 1-phosphate <=> D-Glucose 6-phosphate (R08639, EC 5.4.2.2). Catalysed by phosphomannomutase / phosphoglucomutase: MarbSA_09610.
- D-Ribose 5-phosphate <=> 5-Phospho-alpha-D-ribose 1-diphosphate. ATP + D-Ribose 5-phosphate <=> AMP + 5-Phospho-alpha-D-ribose 1-diphosphate (R01049, EC 2.7.6.1). Catalysed by ribose-phosphate pyrophosphokinase: MarbSA_19790.
- D-Ribose 5-phosphate + D-Glyceraldehyde 3-phosphate + L-Glutamine <=> Pyridoxal phosphate. D-Ribose 5-phosphate + D-Glyceraldehyde 3-phosphate + L-Glutamine <=> Pyridoxal phosphate + L-Glutamate + 3 H2O + Orthophosphate (R10089, EC 4.3.3.6). Catalysed by pyridoxal 5'-phosphate synthase pdxS subunit: MarbSA_02890; pyridoxal 5'-phosphate synthase pdxT subunit: MarbSA_20310.
- 2-Oxoadipate <=> Glutaryl-CoA. 2-Oxoadipate + CoA + NAD+ <=> Glutaryl-CoA + CO2 + NADH + H+ (R01933, EC 1.2.1.-). Catalysed by dihydrolipoyl dehydrogenase: MarbSA_09400.
- L-Glutamate <=> L-Glutamine. L-Glutamine + H2O <=> L-Glutamate + Ammonia (R00256, EC 3.5.1.2, 6.3.5.5). Catalysed by carbamoyl-phosphate synthase large subunit: carB; carbamoyl-phosphate synthase small subunit: MarbSA_17380; phosphoribosylformylglycinamidine synthase subunit PurQ / glutaminase: MarbSA_20050.
- (4R)-4-Hydroxy-2-oxoglutarate <=> L-erythro-4-Hydroxyglutamate. L-erythro-4-Hydroxyglutamate + 2-Oxoglutarate <=> (4R)-4-Hydroxy-2-oxoglutarate + L-Glutamate (R05052, EC 2.6.1.1). Catalysed by aspartate aminotransferase: MarbSA_06960.
- Ammonia <=> Hydroxylamine. Ammonia + NAD+ + H2O <=> Hydroxylamine + NADH + H+ (R00143, EC 1.7.99.1). Catalysed by hydroxylamine reductase: MarbSA_11850.
- Acetate <=> Acetyl adenylate. ATP + Acetate <=> Diphosphate + Acetyl adenylate (R00316, EC 6.2.1.1). Catalysed by acetyl-CoA synthetase: MarbSA_03690, MarbSA_03710, MarbSA_19620.
- Acetyl adenylate <=> Acetyl-CoA. Acetyl adenylate + CoA <=> AMP + Acetyl-CoA (R00236, EC 6.2.1.1). Catalysed by acetyl-CoA synthetase: MarbSA_03690, MarbSA_03710, MarbSA_19620.
- Pyruvate <=> L-Cysteine. L-Cysteine + H2O <=> Hydrogen sulfide + Pyruvate + Ammonia (R00782, EC 4.4.1.13). Catalysed by cysteine-S-conjugate beta-lyase: MarbSA_19340.
- L-Cystine <=> Thiocysteine. L-Cystine + H2O <=> Pyruvate + Ammonia + Thiocysteine (R02408, EC 4.4.1.13). Catalysed by cysteine-S-conjugate beta-lyase: MarbSA_19340.
- L-Cysteate <=> 3-Sulfopyruvate. L-Cysteate + 2-Oxoglutarate <=> 3-Sulfopyruvate + L-Glutamate (R02433, EC 2.6.1.1). Catalysed by aspartate aminotransferase: MarbSA_06960.
- 3-Sulfinylpyruvate <=> 3-Sulfino-L-alanine. 3-Sulfino-L-alanine + 2-Oxoglutarate <=> 3-Sulfinylpyruvate + L-Glutamate (R02619, EC 2.6.1.1). Catalysed by aspartate aminotransferase: MarbSA_06960.
- L-Cysteine + [Enzyme]-cysteine <=> [Enzyme]-S-sulfanylcysteine. [Enzyme]-cysteine + L-Cysteine <=> [Enzyme]-S-sulfanylcysteine + L-Alanine (R07460, EC 2.8.1.7). Catalysed by cysteine desulfurase: iscS (MarbSA_01490).
- 3-Sulfino-L-alanine <=> Hypotaurine. 3-Sulfino-L-alanine <=> Hypotaurine + CO2 (R02466, EC 4.1.1.15). Catalysed by glutamate decarboxylase: MarbSA_20270.
- Taurine <=> L-Cysteate. L-Cysteate <=> Taurine + CO2 (R01682, EC 4.1.1.15). Catalysed by glutamate decarboxylase: MarbSA_20270.
- Mercaptopyruvate <=> L-Cysteine. L-Cysteine + 2-Oxoglutarate <=> Mercaptopyruvate + Glutamate (R00896, EC 2.6.1.1). Catalysed by aspartate aminotransferase: MarbSA_06960.
